Path2Models BMID000000140765: Tyrosine metabolism
Organism: Agrobacterium tumefaciens (strain C58 / ATCC 33970)
12 reactions and 21 genes.
The model assigns no subsystems; reactions are grouped by the KEGG pathway of their KEGG reaction, so a group may be only a fragment of its pathway. Arrows are two-way because the pipeline did not curate directions.

1. 4-Hydroxyphenylpyruvate:oxygen oxidoreductase (hydroxylating,decarboxylating) (MNXR120_i), EC 1.13.11.27
   CO(2) + homogentisate ⇌ 3-(4-hydroxyphenyl)pyruvate + dioxygen  (intracellular)
   Genes: ATU_RS21235

2. L-tyrosine:2-oxoglutarate aminotransferase (MNXR32524_i), EC 2.6.1.1, 2.6.1.5, 2.6.1.57, 2.6.1.9
   2-oxoglutarate + L-tyrosine zwitterion ⇌ 3-(4-hydroxyphenyl)pyruvate + L-glutamate  (intracellular)
   Genes: ATU_RS10725 or ATU_RS20020 or ATU_RS05025 or hisC

3. L-Tyrosine:oxygen oxidoreductase (deaminating) (MNXR14134_i), EC 1.4.3.2
   H(+) + H2O + dioxygen + L-tyrosine zwitterion ⇌ H(+) + NH4(+) + 3-(4-hydroxyphenyl)pyruvate + hydrogen peroxide  (intracellular)
   Genes: ATU_RS05025 or ATU_RS10725 or hisC or ATU_RS20020

4. L-tyrosine:pyruvate aminotransferase (MNXR18726_i), EC 2.6.1.58
   pyruvate + L-tyrosine zwitterion ⇌ 3-(4-hydroxyphenyl)pyruvate + L-alanine zwitterion  (intracellular)
   Genes: ATU_RS05025 or ATU_RS10725 or hisC or ATU_RS20020

5. Succinate-semialdehyde:NADP+ oxidoreductase (MNXR4910_i), EC 1.2.1.16, 1.2.1.79
   2 H(+) + succinate(2-) + NADPH ⇌ 4-oxobutanoate + H2O + NADP(+)  (intracellular)
   Genes: ATU_RS15750 or ATU_RS16200 or ATU_RS19860 or ATU_RS22350 or ATU_RS24595

6. Succinate-semialdehyde:NAD+ oxidoreductase (MNXR4909_i), EC 1.2.1.16, 1.2.1.24
   2 H(+) + NADH(2-) + succinate(2-) ⇌ 4-oxobutanoate + H2O + NAD(+)  (intracellular)
   Genes: ATU_RS15750 or ATU_RS16200 or ATU_RS19860 or ATU_RS22350 or ATU_RS24595

7. 3,4-dihydroxyphenylethyleneglycol:NAD+ oxidoreductase (MNXR111_i), EC 1.1.1.1
   3,4-dihydroxyphenylethyleneglycol + NAD(+) ⇌ H(+) + NADH(2-) + 3,4-dihydroxymandelaldehyde  (intracellular)
   Genes: adhP or ATU_RS07835 or ATU_RS08185 or ATU_RS10500 or ATU_RS20075 or ATU_RS25055

8. 4-Hydroxyphenylethanol:NAD+ oxidoreductase (MNXR15629_i), EC 1.1.1.1, 1.1.1.90
   H(+) + NADH(2-) + (4-hydroxyphenyl)acetaldehyde ⇌ 2-(4-hydroxyphenyl)ethanol + NAD(+)  (intracellular)
   Genes: ATU_RS24880

9. 4-hydroxy-2-oxo-heptandioate succinate semialdehyde-lyase (pyruvate-forming) (MNXR59271_i), EC 4.1.2.-, 4.1.2.n4
   4-oxobutanoate + pyruvate ⇌ 4-hydroxy-2-ketopimelate  (intracellular)
   Genes: ATU_RS05040

10. R04777 (MNXR59710_i), EC 2.3.1.-
   H(+) + CoA + p-Hydroxyphenylacetylglycine ⇌ glycine + 4-Hydroxyphenylacetyl-CoA  (intracellular)
   Genes: ATU_RS00835

11. R03943 (MNXR41372_i), EC 2.1.1.-
   H(+) + S-adenosyl-L-homocysteine + Hordenine ⇌ S-adenosyl-L-methionine + N-methyltyraminium  (intracellular)
   Genes: ATU_RS11900

12. 3-fumarylpyruvate fumarylhydrolase (MNXR14732_i), EC 3.7.1.-, 3.7.1.20, 3.7.1.5
   H2O + 3-fumarylpyruvate ⇌ H(+) + pyruvate + fumarate(2-)  (intracellular)
   Genes: ATU_RS07485